Amino sugar and nucleotide sugar metabolism in an organism or community that the file does not name
Subsystem of nvulgaris (SophiaSantos/DesignOptimizationMicrobialCommunities), a genome-scale metabolic model of an organism or community that the file does not name. It holds 5 reactions.
The model file names no subsystems; reactions are grouped by the subsystem or pathway that their identifiers have in BiGG, VMH, KEGG or MetaCyc, so a group may be only a fragment of its pathway.

1. Acetyl-CoA+alpha-D-Glucosamine1-phosphate=>CoA+N-Acetyl-alpha-D-glucosamine1-phosphate
   gam1p_alpha-D-Glucosamine 1-phosphate_C6H14NO8P + accoa Acetyl-CoA -> coa CoA + C04501_N-Acetyl-alpha-D-glucosamine 1-phosphate_C8H16NO9P  (CYTOPLASMIC)

2. UTP+N-Acetyl-alpha-D-glucosamine1-phosphate<=>Diphosphate+UDP-N-acetyl-alpha-D-glucosamine
   utp UTP + C04501_N-Acetyl-alpha-D-glucosamine 1-phosphate_C8H16NO9P <-> ppi Diphosphate + uacgam UDP-N-acetyl-alpha-D-glucosamine  (CYTOPLASMIC)

3. Phosphoenolpyruvate+UDP-N-acetyl-alpha-D-glucosamine=>UDP-N-acetyl-3-(1-carboxyvinyl)-D-glucosamine+Orthophosphate
   pep Phosphoenolpyruvate + uacgam UDP-N-acetyl-alpha-D-glucosamine -> pi Orthophosphate + uaccg UDP-N-acetyl-3-(1-carboxyvinyl)-D-glucosamine  (CYTOPLASMIC)

4. UDP-N-acetyl-3-(1-carboxyvinyl)-D-glucosamine+NADPH+H+=>UDP-N-acetylmuramate+NADP+
   nadph NADPH + uaccg UDP-N-acetyl-3-(1-carboxyvinyl)-D-glucosamine + h H+ -> nadp NADP+ + uamr UDP-N-acetylmuramate  (CYTOPLASMIC)

5. alpha-D-Glucosamine1-phosphate<=>D-Glucosamine6-phosphate
   gam1p_alpha-D-Glucosamine 1-phosphate_C6H14NO8P <-> gam6p_D-Glucosamine 6-phosphate_C6H14NO8P  (CYTOPLASMIC)